8-amino-7-oxononanoate biosynthesis IV in an organism or community that the file does not name
Subsystem of Oscillatoria-nigro-viridis (paromita98/RECONSTRUCTION-OF-GENOME-SCALE-METABOLIC-MODEL), a genome-scale metabolic model of an organism or community that the file does not name. It holds 40 reactions and 3 genes.

- H+ + L-Alanine + Pimeloyl-CoA -> CO2 + CoA + 8-Amino-7-oxononanoate in the cytosol. 6-Carboxyhexanoyl-CoA:L-alanine C-carboxyhexanoyltransferase (decarboxylating) (EC 2.3.1.47), encoded by NC_019729_1_2870634_2869495. KEGG R03210; MetaNetX MNXR95854.
- H+ + NADH + (2E)-Dodecenoyl-[acp] -> NAD + Dodecanoyl-ACP in the cytosol. Dodecanoyl-[acyl-carrier protein]:malonyl-CoA C-acyltransferase(decarboxylating, oxoacyl- and enoyl-reducing) (EC 1.3.1.9), encoded by NC_019729_1_6474350_6475123. KEGG R04724; MetaNetX MNXR109080.
- (R)-3-Hydroxybutanoyl-[acyl-carrier protein] -> H2O + But-2-enoyl-[acyl-carrier protein] in the cytosol. (3R)-3-Hydroxybutanoyl-[acyl-carrier-protein] hydro-lyase (EC 4.2.1.59, 4.2.1.58, 4.2.1.60, 4.2.1.61), no gene assigned. KEGG R04428; MetaNetX MNXR94886.
- H+ + NADH + But-2-enoyl-[acyl-carrier protein] -> NAD + Butyryl-ACP in the cytosol. Butyryl-[acyl-carrier protein]:malonyl-CoA C-acyltransferase(decarboxylating, oxoacyl- and enoyl-reducing) (EC 1.3.1.9), encoded by NC_019729_1_6474350_6475123. KEGG R04429; MetaNetX MNXR108883.
- (R)-3-Hydroxyacyl-[acyl-carrier protein] <-> H2O + But-2-enoyl-[acyl-carrier protein] in the cytosol. 3-hydroxyacyl-[acyl-carrier-protein] dehydratase (n-C4:0) (EC 4.2.1.59, 4.2.1.58, 4.2.1.60, 4.2.1.61), no gene assigned.
- D-3-Hydroxyhexanoyl-[acp] <-> H2O + (2E)-Hexenoyl-[acp] in the cytosol. (3R)-3-Hydroxybutanoyl-[acyl-carrier-protein] hydro-lyase (EC 2.3.1.86), no gene assigned. KEGG R04954; MetaNetX MNXR94887.
- H+ + NADH + (2E)-Hexenoyl-[acp] -> NAD + Hexanoyl-ACP in the cytosol. Hexanoyl-[acyl-carrier protein]:malonyl-CoA C-acyltransferase(decarboxylating, oxoacyl- and enoyl-reducing) (EC 1.3.1.9), encoded by NC_019729_1_6474350_6475123. KEGG R04955; MetaNetX MNXR109246.
- R-3-hydroxypalmitoyl-acyl-carrierprotein- <-> H2O + (2E)-Hexadecenoyl-[acp] in the cytosol. (3R)-3-Hydroxypalmitoyl-[acyl-carrier-protein] hydro-lyase (EC 2.3.1.86), no gene assigned. KEGG R04544; MetaNetX MNXR94881.
- H+ + NADH + (2E)-Hexadecenoyl-[acp] -> NAD + hexadecanoyl-acp in the cytosol. Hexadecanoyl-[acyl-carrier protein]:malonyl-CoA C-acyltransferase(decarboxylating, oxoacyl- and enoyl-reducing) (EC 1.3.1.9), encoded by NC_019729_1_6474350_6475123. KEGG R04969; MetaNetX MNXR109258.
- H+ + NADH + (2E)-Hexadecenoyl-[acp] -> NAD + Palmitoyl-ACP in the cytosol. trans hexadecenoyl-[acp] reductase (EC 1.3.1.9), encoded by NC_019729_1_6474350_6475123.
- (R)-3-Hydroxyoctanoyl-[acyl-carrier protein] -> H2O + (2E)-Octenoyl-[acp] in the cytosol. (3R)-3-Hydroxybutanoyl-[acyl-carrier-protein] hydro-lyase (EC 2.3.1.86), no gene assigned. KEGG R04537; MetaNetX MNXR94888.
- H+ + NADH + (2E)-Octenoyl-[acp] -> NAD + Octanoyl-ACP in the cytosol. Octanoyl-[acyl-carrier protein]:malonyl-CoA C-acyltransferase(decarboxylating, oxoacyl- and enoyl-reducing) (EC 1.3.1.9), encoded by NC_019729_1_6474350_6475123. KEGG R04958; MetaNetX MNXR109249.
- HMA <-> H2O + (2E)-Tetradecenoyl-[acp] in the cytosol. (3R)-3-Hydroxypalmitoyl-[acyl-carrier-protein] hydro-lyase (EC 2.3.1.86), no gene assigned. KEGG R04568; MetaNetX MNXR94879.
- H+ + NADH + (2E)-Tetradecenoyl-[acp] -> NAD + Myristoyl-ACP in the cytosol. Tetradecanoyl-[acyl-carrier protein]:malonyl-CoA C-acyltransferase(decarboxylating, oxoacyl- and enoyl-reducing) (EC 1.3.1.9), encoded by NC_019729_1_6474350_6475123. KEGG R04966; MetaNetX MNXR109255.
- NADP + R-3-hydroxypalmitoyl-acyl-carrierprotein- <-> H+ + NADPH + 3-oxohexadecanoyl-acp in the cytosol. (3R)-3-Hydroxypalmitoyl-[acyl-carrier-protein]:NADP+ oxidoreductase (EC 1.1.1.100), encoded by NC_019729_1_5991092_5991823. KEGG R04543; MetaNetX MNXR94946.
- NADP + D-3-Hydroxyhexanoyl-[acp] <-> H+ + NADPH + 3-Oxohexanoyl-[acp] in the cytosol. (3R)-3-Hydroxyhexanoyl-[acyl-carrier-protein]:NADP+ oxidoreductase (EC 1.1.1.100), encoded by NC_019729_1_5991092_5991823. KEGG R04953; MetaNetX MNXR94952.
- H+ + NADPH + 3-oxodecanoyl-acp -> NADP + (R)-3-Hydroxydecanoyl-[acyl-carrier protein] in the cytosol. (3R)-3-Hydroxydecanoyl-[acyl-carrier-protein]:NADP+ oxidoreductase (EC 1.1.1.100), encoded by NC_019729_1_5991092_5991823. KEGG R04534; MetaNetX MNXR94941.
- (R)-3-Hydroxydecanoyl-[acyl-carrier protein] <-> H2O + (2E)-Decenoyl-[acp] in the cytosol. (3R)-3-Hydroxybutanoyl-[acyl-carrier-protein] hydro-lyase (EC 2.3.1.86), no gene assigned. KEGG R04535; MetaNetX MNXR94876.
- H+ + NADH + (2E)-Decenoyl-[acp] -> NAD + Decanoyl-ACP in the cytosol. Decanoyl-[acyl-carrier protein]:malonyl-CoA C-acyltransferase(decarboxylating, oxoacyl- and enoyl-reducing) (EC 1.3.1.9), encoded by NC_019729_1_6474350_6475123. KEGG R04961; MetaNetX MNXR109252.
- NADP + (R)-3-Hydroxybutanoyl-[acyl-carrier protein] <-> H+ + NADPH + Acetoacetyl-ACP in the cytosol. (3R)-3-Hydroxybutanoyl-[acyl-carrier protein]:NADP+ oxidoreductase (EC 1.1.1.100), encoded by NC_019729_1_5991092_5991823. KEGG R04533; MetaNetX MNXR94951.
- NADP + D-3-Hydroxydodecanoyl-[acp] <-> H+ + NADPH + 3-oxododecanoyl-acp in the cytosol. (3R)-3-Hydroxydodecanoyl-[acyl-carrier-protein]:NADP+ oxidoreductase (EC 1.1.1.100), encoded by NC_019729_1_5991092_5991823. KEGG R04964; MetaNetX MNXR94942.
- NADP + (R)-3-Hydroxyoctanoyl-[acyl-carrier protein] <-> H+ + NADPH + 3-oxooctanoyl-acp in the cytosol. (3R)-3-Hydroxyoctanoyl-[acyl-carrier-protein]:NADP+ oxidoreductase (EC 1.1.1.100), encoded by NC_019729_1_5991092_5991823. KEGG R04536; MetaNetX MNXR94953.
- NADP + HMA <-> H+ + NADPH + 3-oxotetradecanoyl-acp in the cytosol. (3R)-3-Hydroxytetradecanoyl-[acyl-carrier-protein]:NADP+ oxidoreductase (EC 1.1.1.100), encoded by NC_019729_1_5991092_5991823. KEGG R04566; MetaNetX MNXR94944.
- H+ + NADH + trans-2,3-Dehydroacyl-[acyl-carrier protein] -> NAD + Acyl-[acyl-carrier protein] in the cytosol. acyl-[acyl-carrier-protein]:NAD+ oxidoreductase (EC 1.3.1.9), encoded by NC_019729_1_6474350_6475123. KEGG R01403; MetaNetX MNXR106970.
- R-3-hydroxypalmitoyl-acyl-carrierprotein- <-> H2O + 2-Hexadecenoyl-[acyl-carrier protein] in the cytosol. (3R)-3-Hydroxypalmitoyl-[acyl-carrier protein] hydro-lyase (EC 4.2.1.59, 4.2.1.58, 4.2.1.60, 4.2.1.61), no gene assigned.
- H+ + NADH + (2E)-Octadecenoyl-[acp] -> NAD + Stearoyl-[acyl-carrier protein] in the cytosol. rxn07579 (EC 1.3.1.9), encoded by NC_019729_1_6474350_6475123. KEGG R07765; MetaNetX MNXR111353.
- H+ + NADPH + 3-oxo-cis-dodec-5-enoyl-[acyl-carrier protein] <-> NADP + (R)-3-hydroxy-cis-dodec-5-enoyl-[acyl-carrier protein] in the cytosol. 3-oxoacyl-[acyl-carrier-protein] reductase (n-C12:1) (EC 1.1.1.100), encoded by NC_019729_1_5991092_5991823.
- (R)-3-hydroxy-cis-dodec-5-enoyl-[acyl-carrier protein] -> H2O + trans-3-cis-5-dodecenoyl-[acyl-carrier protein] in the cytosol. 3-hydroxyacyl-[acyl-carrier-protein] dehydratase (n-C12:1) (EC 4.2.1.59, 4.2.1.58, 4.2.1.60, 4.2.1.61), no gene assigned.
- H+ + NADH + trans-3-cis-5-dodecenoyl-[acyl-carrier protein] <-> NAD + cis-dodec-5-enoyl-[acyl-carrier protein] in the cytosol. enoyl-[acyl-carrier-protein] reductase (NADH) (n-C12:1) (EC 1.3.1.9), encoded by NC_019729_1_6474350_6475123.
- H+ + NADPH + 3-oxo-cis-myristol-7-eoyl-[acyl-carrier protein] <-> NADP + (R)-3-hydroxy-cis-myristol-7-eoyl-[acyl-carrier protein] in the cytosol. 3-oxoacyl-[acyl-carrier-protein] reductase (n-C14:1) (EC 1.1.1.100), encoded by NC_019729_1_5991092_5991823.
- (R)-3-hydroxy-cis-myristol-7-eoyl-[acyl-carrier protein] -> H2O + trans-3-cis-7-myristoleoyl-[acyl-carrier protein] in the cytosol. 3-hydroxyacyl-[acyl-carrier-protein] dehydratase (n-C14:1) (EC 4.2.1.59, 4.2.1.58, 4.2.1.60, 4.2.1.61), no gene assigned.
- H+ + NADH + trans-3-cis-7-myristoleoyl-[acyl-carrier protein] <-> NAD + Tetradecenoyl-ACP in the cytosol. enoyl-[acyl-carrier-protein] reductase (NADH) (n-C14:1) (EC 1.3.1.9), encoded by NC_019729_1_6474350_6475123.
- H+ + NADPH + 3-oxo-cis-palm-9-eoyl-[acyl-carrier protein] <-> NADP + (R)-3-hydroxy-cis-palm-9-eoyl-[acyl-carrier protein] in the cytosol. 3-oxoacyl-[acyl-carrier-protein] reductase (n-C16:1) (EC 1.1.1.100), encoded by NC_019729_1_5991092_5991823.
- (R)-3-hydroxy-cis-palm-9-eoyl-[acyl-carrier protein] -> H2O + trans-3-cis-9-palmitoleoyl-[acyl-carrier protein] in the cytosol. 3-hydroxyacyl-[acyl-carrier-protein] dehydratase (n-C16:1) (EC 4.2.1.59, 4.2.1.58, 4.2.1.60, 4.2.1.61), no gene assigned.
- H+ + NADH + trans-3-cis-9-palmitoleoyl-[acyl-carrier protein] <-> NAD + Hexadecenoyl-ACP in the cytosol. enoyl-[acyl-carrier-protein] reductase (NADH) (n-C16:1) (EC 1.3.1.9), encoded by NC_019729_1_6474350_6475123.
- H+ + NADPH + 3-Oxooctadecanoyl-[acyl-carrier protein] <-> NADP + R-3-Hydroxyoctadecanoyl-acyl-carrierprotein- in the cytosol. 3-oxoacyl-[acyl-carrier-protein] reductase (n-C18:0) (EC 1.1.1.100), encoded by NC_019729_1_5991092_5991823.
- R-3-Hydroxyoctadecanoyl-acyl-carrierprotein- -> H2O + trans-octadec-2-enoyl-[acyl-carrier protein] in the cytosol. 3-hydroxyacyl-[acyl-carrier-protein] dehydratase (n-C18:0) (EC 4.2.1.59, 4.2.1.58, 4.2.1.60, 4.2.1.61), no gene assigned. KEGG R07764; MetaNetX MNXR94883.
- H+ + NADPH + 3-oxo-cis-vacc-11-enoyl-[acyl-carrier protein] <-> NADP + (R)-3-hydroxy-cis-vacc-11-enoyl-[acyl-carrier protein] in the cytosol. 3-oxoacyl-[acyl-carrier-protein] reductase (n-C18:1) (EC 1.1.1.100), encoded by NC_019729_1_5991092_5991823.
- (R)-3-hydroxy-cis-vacc-11-enoyl-[acyl-carrier protein] -> H2O + trans-3-cis-11-vacceoyl-[acyl-carrier protein] in the cytosol. 3-hydroxyacyl-[acyl-carrier-protein] dehydratase (n-C18:1) (EC 4.2.1.59, 4.2.1.58, 4.2.1.60, 4.2.1.61), no gene assigned.
- H+ + NADH + trans-3-cis-11-vacceoyl-[acyl-carrier protein] <-> NAD + Octadecenoyl-ACP in the cytosol. enoyl-[acyl-carrier-protein] reductase (NADH) (n-C18:1) (EC 1.3.1.9), encoded by NC_019729_1_6474350_6475123.